filtered-Reactions.tbl (DriesClose/Validation-PaRMMoSaHN): 4-hydroxybenzoate biosynthesis I (eukaryotes)
Organism: an organism or community that the file does not name
4 reactions and 1 gene.

1. L-Tryptophan:2-oxoglutarate aminotransferase (rxn00483_c0), EC 2.6.1.1, 2.6.1.57, 2.6.1.27
   2-Oxoglutarate + L-Tryptophan <=> L-Glutamate + Indolepyruvate  (cytosol)
   Genes: KMAKEL_08250

2. 5-Hydroxy-L-tryptophan:2-oxoglutarate aminotransferase (rxn01947_c0), EC 2.6.1.1, 2.6.1.57, 2.6.1.27
   2-Oxoglutarate + 5-Hydroxy-L-tryptophan <=> L-Glutamate + 5-Hydroxyindolepyruvate  (cytosol)
   Genes: KMAKEL_08250

3. 4-hydroxybenzaldehyde:NAD+ oxidoreductase (rxn00957_c0), EC 1.2.1.28
   H2O + NAD + p-Hydroxybenzaldehyde <=> 2 H+ + NADH + 4-Hydroxybenzoate  (cytosol)

4. 3-hydroxybenzaldehyde:NAD+ oxidoreductase (rxn07482_c0), EC 1.2.1.28
   H2O + NAD + 3-Hydroxybenzaldehyde <=> 2 H+ + NADH + 3-Hydroxybenzoate  (cytosol)